Biosynthesis of siderophore group nonribosomal peptides in Prochlorococcus marinus subsp. pastoris (strain CCMP1986 / MED4)
Subsystem of Path2Models BMID000000141207, a genome-scale metabolic model of Prochlorococcus marinus subsp. pastoris (strain CCMP1986 / MED4). It holds 1 reaction and 1 gene.
The model assigns no subsystems; reactions are grouped by the KEGG pathway of their KEGG reaction, so a group may be only a fragment of its pathway. Arrows are two-way because the pipeline did not curate directions.

- chorismate(2-) <-> isochorismate(2-) in the intracellular. chorismate hydroxymutase (EC 5.4.4.2, 5.4.99.6), encoded by PMM0177.